A KEGG organism pathway
Organism: Gloeobacter kilaueensis (Prokaryotes > Bacteria > Cyanobacteriota > Gloeobacter)
Projected from a reference pathway through KEGG orthologs, so not all of it need apply to this organism.

## Reactions
* Phenol => 4-Hydroxybenzoate. 4-Hydroxybenzoate <=> Phenol + CO2 (R01238, EC 4.1.1.61). Catalysed by flavin prenyltransferase: ubiX (GKIL_1219).
* 1-Hydroxymethylnaphthalene => 1-Naphthaldehyde. 1-Hydroxymethylnaphthalene + NAD+ <=> 1-Naphthaldehyde + NADH + H+ (R06917, EC 1.1.1.1). Catalysed by S-(hydroxymethyl)glutathione dehydrogenase / alcohol dehydrogenase: frmA (GKIL_1446); alcohol dehydrogenase, propanol-preferring: adhP (GKIL_0491).
* (2-Naphthyl)methanol => 2-Naphthaldehyde. (2-Naphthyl)methanol + NAD+ <=> 2-Naphthaldehyde + NADH + H+ (R06927, EC 1.1.1.1). Catalysed by S-(hydroxymethyl)glutathione dehydrogenase / alcohol dehydrogenase: frmA; alcohol dehydrogenase, propanol-preferring: adhP.

Name of this pathway: Degradation of aromatic compounds - Gloeobacter kilaueensis
KEGG pathway glj01220
Class: Pathway map

Microorganisms are known to be capable of degrading diverse chemical substances including man-made chemicals in the environment that are mostly aromatic compounds. This diagram illustrates combination patterns of reaction modules for biodegradation of aromatic compounds, consisting of three main types of ring dihydroxylation modules, followed by meta- or ortho-cleavage modules, together with an optional preprocessing module for converting methyl group to carboxyl group on the aromatic ring.
